Lactobacillus_delbrueckii_subsp__bulgaricus_ATCC_11842_SEED_model (Waschina/gapseqEval): Sphingolipid metabolism
Organism: Lactobacillus delbrueckii
3 reactions and 2 genes.
The model file names no subsystems; reactions are grouped by the subsystem or pathway that their identifiers have in BiGG, VMH, KEGG or MetaCyc, so a group may be only a fragment of its pathway.

1. beta-D-Galactosyl-1,4-beta-D-glucosylceramide galactohydrolase (rxn11567_c0), EC 3.2.1.23
   H2O + LacCer <=> Galactose + Glucocerebroside  (cytosol_0)
   Genes: fig|390333.7.peg.1070

2. beta-D-Galactosyl-1,4-beta-D-glucosylceramide galactohydrolase (rxn02409_c0), EC 3.2.1.23
   H2O + LacCer <=> beta D-Galactose + Glucocerebroside  (cytosol_0)
   Genes: fig|390333.7.peg.1070

3. Sphingomyelin cholinephosphohydrolase (rxn01844_c0), EC 3.1.4.12
   H2O + Sphingomyelin <=> H+ + Ceramide + Phosphocholine  (cytosol_0)
   Genes: fig|390333.7.peg.763

Genes: fig|390333.7.peg.1070, fig|390333.7.peg.763